# Chlorocyclohexane and chlorobenzene degradation - Neorhizobium sp. NCHU2750
KEGG pathway nen00361
Organism: Neorhizobium sp. NCHU2750 (Prokaryotes > Bacteria > Alphaproteobacteria > Neorhizobium)
Derived from the reference map by orthology, which does not show that the pathway is active here.
Class: Metabolism > Xenobiotics biodegradation and metabolism

Reactions
- 1,3,4,6-Tetrachloro-1,4-cyclohexadiene => 2,4,5-Trichloro-2,5-cyclohexadiene-1-ol. 1,3,4,6-Tetrachloro-1,4-cyclohexadiene + H2O <=> 2,4,5-Trichloro-2,5-cyclohexadiene-1-ol + Hydrochloric acid (R05369, EC 3.8.1.5). Catalysed by haloalkane dehalogenase: dha (NCHU2750_56020).
- 2,4,5-Trichloro-2,5-cyclohexadiene-1-ol => 2,5-Dichloro-2,5-cyclohexadiene-1,4-diol. 2,4,5-Trichloro-2,5-cyclohexadiene-1-ol + H2O <=> 2,5-Dichloro-2,5-cyclohexadiene-1,4-diol + Hydrochloric acid (R05370, EC 3.8.1.5). Catalysed by haloalkane dehalogenase: dha.
- 2,5-Dichloro-carboxymethylenebut-2-en-4-olide => 2,5-Dichloro-4-oxohex-2-enedioate. 2,5-Dichloro-carboxymethylenebut-2-en-4-olide + H2O <=> 2,5-Dichloro-4-oxohex-2-enedioate (R06835, EC 3.1.1.45). Catalysed by carboxymethylenebutenolidase: NCHU2750_03490.
- Chloroacetic acid => Glycolate. Chloroacetic acid + H2O <=> Glycolate + Hydrochloric acid (R05287, EC 3.8.1.2, 3.8.1.3). Catalysed by 2-haloacid dehalogenase: hadL (NCHU2750_17770), hadL (NCHU2750_41340), hadL (NCHU2750_05440); haloacetate dehalogenase: dehH (NCHU2750_42780).
- cis-2-Chloro-4-carboxymethylenebut-2-en-1,4-olide => 2-Chloromaleylacetate. cis-2-Chloro-4-carboxymethylenebut-2-en-1,4-olide + H2O <=> 2-Chloromaleylacetate (R05511, EC 3.1.1.45). Catalysed by carboxymethylenebutenolidase: NCHU2750_03490.
- trans-4-Carboxymethylenebut-2-en-4-olide => 2-Maleylacetate. trans-4-Carboxymethylenebut-2-en-4-olide + H2O <=> 2-Maleylacetate (R06838, EC 3.1.1.45). Catalysed by carboxymethylenebutenolidase: NCHU2750_03490.
- cis-4-Carboxymethylenebut-2-en-4-olide => 2-Maleylacetate. cis-4-Carboxymethylenebut-2-en-4-olide + H2O <=> 2-Maleylacetate (R03893, EC 3.1.1.45). Catalysed by carboxymethylenebutenolidase: NCHU2750_03490.
- Protoanemonin => cis-Acetylacrylate. Protoanemonin + H2O <=> cis-Acetylacrylate (R05510, EC 3.1.1.45). Catalysed by carboxymethylenebutenolidase: NCHU2750_03490.
- 4-Chlorocatechol => 5-Chloro-2-hydroxymuconic semialdehyde. 4-Chlorocatechol + Oxygen <=> 5-Chloro-2-hydroxymuconic semialdehyde (R05406, EC 1.13.11.2). Catalysed by catechol 2,3-dioxygenase: NCHU2750_07480.
- beta-1,2,3,4,5,6-Hexachlorocyclohexane => beta-2,3,4,5,6-Pentachlorocyclohexanol. beta-1,2,3,4,5,6-Hexachlorocyclohexane + H2O <=> beta-2,3,4,5,6-Pentachlorocyclohexanol + Hydrochloric acid (R07669, EC 3.8.1.5). Catalysed by haloalkane dehalogenase: dha.
- beta-2,3,4,5,6-Pentachlorocyclohexanol => beta-2,3,5,6-Tetrachloro-1,4-cyclohexanediol. beta-2,3,4,5,6-Pentachlorocyclohexanol + H2O <=> beta-2,3,5,6-Tetrachloro-1,4-cyclohexanediol + Hydrochloric acid (R07670, EC 3.8.1.5). Catalysed by haloalkane dehalogenase: dha.
- 2,3,5-Trichlorodienelactone => 2,3,5-Trichloromaleylacetate. 2,3,5-Trichlorodienelactone + H2O <=> 2,3,5-Trichloromaleylacetate (R09136, EC 3.1.1.45). Catalysed by carboxymethylenebutenolidase: NCHU2750_03490.
